Lysine biosynthesis in Corynebacterium urealyticum
Subsystem of 43771.9 (emmamglass/PATHGENN), a genome-scale metabolic model of Corynebacterium urealyticum. It holds 12 reactions and 15 genes.
The model file names no subsystems; reactions are grouped by the subsystem or pathway that their identifiers have in BiGG, VMH, KEGG or MetaCyc, so a group may be only a fragment of its pathway.
The model names genes by KEGG entries, such as msm:MSMEG_4632. These are probably homologs, not this organism's own genes.

1. N6-(L-1,3-Dicarboxypropyl)-L-Lysine:Nad+ Oxidoreductase (L-Lysine-Forming), EC 1.5.1.7
   Saccharopine + H2O + NAD <=> NADH + 2-Oxoglutarate + L-Lysine + H+  (cytosol)
   Genes: msm:MSMEG_4632

2. N-Succinyl-L-2,6-Diaminoheptanedioate:2-Oxoglutarate Amino-Transferase, EC 2.6.1.17
   N-Succinyl-L-2,6-diaminopimelate + 2-Oxoglutarate <=> N-Succinyl-L-2-amino-6-oxopimelate + L-Glutamate  (cytosol)
   Genes: cur:cu1114 or crd:CRES_0728

3. 2-Aminoadipic Aminotransferase, EC 2.6.1.39
   L-2-Aminoadipate + 2-Oxoglutarate <=> L-Glutamate + 2-Oxoadipate  (cytosol)
   Genes: jag:GJA_900

4. Succinyl-Coa:2,3,4,5-Tetrahydropyridine-2,6-Dicarboxylate N-Succinyltransferase, EC 2.3.1.117
   H2O + Succinyl-CoA + tetrahydrodipicolinate <=> N-Succinyl-L-2-amino-6-oxopimelate + CoA  (cytosol)

5. (S)-2,3,4,5-tetrahydropyridine-2,6-dicarboxylate:NAD(P)+ oxidoreductase, EC 1.3.1.26
   tetrahydrodipicolinate + NAD <=> Dihydrodipicolinate + NADH + H+  (cytosol)
   Genes: cur:cu0860

6. (S)-2,3,4,5-tetrahydropyridine-2,6-dicarboxylate:NAD(P)+ oxidoreductase, EC 1.3.1.26
   NADP + tetrahydrodipicolinate <=> NADPH + H+ + Dihydrodipicolinate  (cytosol)
   Genes: cur:cu0860

7. N-Succinyl-LL-2,6-diaminoheptanedioate amidohydrolase, EC 3.5.1.18
   N-Succinyl-L-2,6-diaminopimelate + H2O <=> LL-2,6-Diaminopimelate + Succinate  (cytosol)
   Genes: ssr:SALIVB_0305

8. LL-2,6-Diaminoheptanedioate 2-epimerase, EC 5.1.1.7
   LL-2,6-Diaminopimelate <=> meso-2,6-Diaminopimelate  (cytosol)

9. Udp-N-Acetylmuramoyl-L-Alanyl-D-Glutamate:(L)-Meso-2,6-Diaminoheptanedioate Gamma-Ligase (Adp-Forming), EC 6.3.2.13
   meso-2,6-Diaminopimelate + UDP-N-acetylmuramoyl-L-alanyl-D-glutamate + ATP => UDP-N-acetylmuramoyl-L-alanyl-D-gamma-glutamyl-meso-2-6-diaminopimelate + ADP + Phosphate + H+  (cytosol)
   Genes: cur:cu1210 or smur:BWP33_05770

10. UDP-N-acetylmuramoyl-L-alanyl-D-glutamyl-meso-2,6-diaminopimeloyl-D-alanyl-D-alanine synthetase, EC 6.3.2.10, 6.3.2.15
   ATP + Ala-Ala + UDP-N-acetylmuramoyl-L-alanyl-D-gamma-glutamyl-meso-2-6-diaminopimelate <=> UDP-N-acetylmuramoyl-L-alanyl-D-glutamyl-6-carboxy-L-lysyl-D-alanyl- D-alanine + ADP + Phosphate + H+  (cytosol)
   Genes: peo:AS203_10030 or net:Neut_0908 or cur:cu1209 or hmo:HM1_1592

11. DAP-decarboxylase, EC 4.1.1.20
   H+ + meso-2,6-Diaminopimelate => CO2 + L-Lysine  (cytosol)
   Genes: cur:cu0693 or caer:CSV91_01285

12. meso-2,6-diaminoheptanedioate:NADP+ oxidoreductase (deaminating), EC 1.4.1.16
   H2O + NADP + meso-2,6-Diaminopimelate <=> L-2-Amino-6-oxopimelate + NADPH + NH3 + H+  (cytosol)
   Genes: cur:cu1936